One subsystem of Gut microbiome atlas model msp_0905c, a genome-scale metabolic model of Treponema succinifaciens (metagenomic species pangenome msp_0905c): 6 reactions.
The model file names no subsystems; reactions are grouped by the subsystem or pathway that their identifiers have in BiGG, VMH, KEGG or MetaCyc, so a group may be only a fragment of its pathway.

reaction | equation | compartment | EC | gene rule | PMID
ATP:D-glucose 6-phosphotransferase | ATP + D-Glucose → ADP + D-glucose-6-phosphate | cytosol | 2.7.1.1, 2.7.1.2 | - | -
1D-myo-Inositol 3-phosphate phosphahydrolase | H2O + Inositol 3-phosphate → Phosphate + H+ + L-Inositol | cytosol | 3.1.3.25 | - | -
dTTP:alpha-D-glucose-1-phosphate thymidylyltransferase | Glucose-1-phosphate + TTP ⇌ PPi + dTDPglucose | cytosol | 2.7.7.24, 2.7.7.33 | - | -
dTDPglucose 4,6-hydro-lyase | dTDPglucose → H2O + dTDP-4-oxo-6-deoxy-D-glucose | cytosol | 4.2.1.46 | - | -
dTDP-4-dehydro-6-deoxy-D-glucose 3,5-epimerase | dTDP-4-oxo-6-deoxy-D-glucose ⇌ dTDP-4-oxo-L-rhamnose | cytosol | 5.1.3.13 | - | -
dTDP-6-deoxy-L-mannose:NADP+ 4-oxidoreductase | NADPH + H+ + dTDP-4-oxo-L-rhamnose → NADP + dTDP-rhamnose | cytosol | 1.1.1.133 | - | -

Subsystem: Streptomycin biosynthesis